One subsystem of Mergem of iABA974 (mergem v1.1.0) (AzizBenA/iABA974_SoF1_GEM), a genome-scale metabolic model of an organism or community that the file does not name: 10 reactions and 10 genes.
The model file names no subsystems; reactions are grouped by the subsystem or pathway that their identifiers have in BiGG, VMH, KEGG or MetaCyc, so a group may be only a fragment of its pathway.

reaction | equation | compartment | EC | gene rule | PMID
L-aminoadipate-semialdehyde dehydrogenase (NADH) | L 2 Aminoadipate 6 semialdehyde + H2O + NAD+ → L 2 Aminoadipate + 2 H+ + NADH | cytosol | 1.2.1.31 | AAFOLC_16305 | -
2 aminoadipate transaminase | 2 Oxoadipate + L-Glutamate ⇌ L 2 Aminoadipate + 2-Oxoglutarate | cytosol | 2.6.1.39 | - | -
5-aminopentanoate:2-oxoglutarate aminotransferase | 5-Aminopentanoate + 2-Oxoglutarate ⇌ L-Glutamate + 5-Oxopentanoate | cytosol | 2.6.1.48 | AAFOLC_10795 | -
Glutarate-semialdehyde:NAD+ oxidoreductase | H2O + NAD+ + 5-Oxopentanoate ⇌ Glutarate + 2 H+ + NADH | cytosol | 1.2.1.20 | AAFOLC_19340 | -
Glutaryl-CoA synthetase | ATP + CoA + Glutarate → ADP + Glutaryl-CoA mitochondria + Phosphate | cytosol | 6.2.1.6 | AAFOLC_06710 or AAFOLC_20410 | -
Glutaryl CoAdihydrolipoamide S succinyltransferase | S-Glutaryldihydrolipoamide + CoA ⇌ Dihydrolipoamide + Glutaryl-CoA mitochondria | cytosol | 2.3.1.61 | AAFOLC_06715 or AAFOLC_06725 | -
Glutaryl-CoA dehydrogenase (citosol) | FAD + Glutaryl-CoA mitochondria + H+ → Crotonoyl-CoA + CO2 + FADH2 | cytosol | 1.3.8.6, 1.3.99.7 | AAFOLC_16325 | -
D Lysine2 oxoglutarate aminotransferase | 2-Oxoglutarate + D-Lysine ⇌ 6-Amino-2-oxohexanoate + D-Glutamate | cytosol | - | - | -
D Amino acid dehydrogenase | FAD + H2O + D-Lysine → 6-Amino-2-oxohexanoate + FADH2 + Ammonium | cytosol | - | AAFOLC_10305 or AAFOLC_13200 | -
2 Oxoadipatelipoamde 2 oxidoreductase decarboxylating and acceptor succinylating | 2 Oxoadipate + H+ + Lipoamide → S-Glutaryldihydrolipoamide + CO2 | cytosol | 1.2.4.2 | AAFOLC_06725 | -

Subsystem: Lysine metabolism